Glycine, serine, alanine, and threonine metabolism in Staphylococcus aureus subsp aureus 21310
Subsystem of AGORA2 Staphylococcus aureus subsp aureus 21310, a genome-scale metabolic model of Staphylococcus aureus subsp aureus 21310, version 2.01. It holds 22 reactions and 24 genes.

- L-aspartate + ATP -> 4-Phospho-L-aspartate + ADP in the cytosol. aspartate kinase, irreversible, encoded by 904760.3.2383.peg or 904760.3.2449.peg.
- L-Aspartate 4-semialdehyde + Nicotinamide adenine dinucleotide phosphate + hydrogenphosphate <-> 4-Phospho-L-aspartate + proton + Nicotinamide adenine dinucleotide phosphate - reduced in the cytosol. aspartate-semialdehyde dehydrogenase (EC 1.2.1.11), encoded by 904760.3.2382_2.peg. MetaNetX MNXR832.
- Choline + Nicotinamide adenine dinucleotide -> betaine aldehyde + proton + Nicotinamide adenine dinucleotide - reduced in the cytosol. choline dehydrogenase (EC 1.1.1.-, 1.1.1.1), encoded by SA21310_RS12610. Rhea 33054; KEGG R08557; MetaNetX MNXR96697.
- betaine aldehyde + Water + Nicotinamide adenine dinucleotide -> glycine betaine + 2 proton + Nicotinamide adenine dinucleotide - reduced in the cytosol. betaine-aldehyde dehydrogenase (EC 1.2.1.8), encoded by SA21310_RS12615. Rhea 15308; KEGG R02565; MetaNetX MNXR96237.
- betaine aldehyde + Water + Nicotinamide adenine dinucleotide phosphate -> glycine betaine + 2 proton + Nicotinamide adenine dinucleotide phosphate - reduced in the cytosol. betaine-aldehyde dehydrogenase (EC 1.2.1.8), encoded by SA21310_RS12615. Rhea 30070; KEGG R02566; MetaNetX MNXR96238.
- proton + 3-hydroxypyruvate + Nicotinamide adenine dinucleotide - reduced <-> D-glycerate + Nicotinamide adenine dinucleotide in the cytosol. glycerate dehydrogenase (EC 1.1.1.29), encoded by SA21310_RS17120 or SA21310_RS12470. MetaNetX MNXR2769.
- proton + 3-hydroxypyruvate + Nicotinamide adenine dinucleotide phosphate - reduced <-> D-glycerate + Nicotinamide adenine dinucleotide phosphate in the cytosol. Glycerate dehydrogenase (NADP) (EC 1.1.1.79, 1.1.1.81), encoded by SA21310_RS12470 or SA21310_RS17120. MetaNetX MNXR3016.
- L-homoserine + Nicotinamide adenine dinucleotide <-> L-Aspartate 4-semialdehyde + proton + Nicotinamide adenine dinucleotide - reduced in the cytosol. homoserine dehydrogenase (NADH) (EC 1.1.1.3), encoded by 904760.3.2448.peg. MetaNetX MNXR3044.
- L-homoserine + Nicotinamide adenine dinucleotide phosphate <-> L-Aspartate 4-semialdehyde + proton + Nicotinamide adenine dinucleotide phosphate - reduced in the cytosol. homoserine dehydrogenase (NADPH) (EC 1.1.1.3), encoded by 904760.3.2448.peg. MetaNetX MNXR3045.
- ATP + L-homoserine -> ADP + proton + O-phosphonato-L-homoserine(2-) in the cytosol. homoserine kinase (EC 2.7.1.39), encoded by 904760.3.2446_6.peg. Rhea 13988; KEGG R01771; MetaNetX MNXR100737.
- Water + O-phosphonato-L-homoserine(2-) -> hydrogenphosphate + L-threonine in the cytosol. Threonine Synthase (EC 4.2.3.1), encoded by 904760.3.2447.peg. KEGG R01466; MetaNetX MNXR104846.
- L-threonine -> Acetaldehyde + Glycine in the cytosol. Threonine aldolase, encoded by 904760.3.2460.peg.
- Glycine + proton + Lipoylprotein -> S-Aminomethyldihydrolipoylprotein + Carbon dioxide in the cytosol. glycine-cleavage complex (EC 1.4.4.2), encoded by SA21310_RS09445 or SA21310_RS09450. MetaNetX MNXR55549.
- S-Aminomethyldihydrolipoylprotein + 5,6,7,8-Tetrahydrofolate -> Dihydrolipolprotein + 5,10-Methylenetetrahydrofolate + Ammonium in the cytosol. glycine cleavage complex (EC 2.1.2.10), encoded by SA21310_RS08465 and SA21310_RS09455. MetaNetX MNXR82977.
- Dihydrolipolprotein + Nicotinamide adenine dinucleotide -> proton + Lipoylprotein + Nicotinamide adenine dinucleotide - reduced in the cytosol. glycine-cleavage complex (EC 1.8.1.4), encoded by (SA21310_RS08465 and unknown gene) or (SA21310_RS09445 and SA21310_RS09450 and SA21310_RS08465). MetaNetX MNXR2572.
- L-serine + 5,6,7,8-Tetrahydrofolate <-> Glycine + Water + 5,10-Methylenetetrahydrofolate in the cytosol. Glycine Hydroxymethyltransferase, Reversible (EC 2.1.2.1), encoded by 904760.3.1563.peg. Rhea 15484; KEGG R00945; MetaNetX MNXR100142.
- Acetyl-CoA + Glycine -> L-2-amino-3-oxobutanoic acid + Coenzyme A in the cytosol. glycine C-acetyltransferase irreversible, encoded by 904760.3.597_4.peg.
- Nicotinamide adenine dinucleotide + L-threonine -> L-2-amino-3-oxobutanoic acid + proton + Nicotinamide adenine dinucleotide - reduced in the cytosol. L-threonine dehydrogenase (EC 1.1.1.103), encoded by 904760.3.594.peg. MetaNetX MNXR69968.
- L-threonine -> 2-Oxobutanoate + Ammonium in the cytosol. L-Threonine Deaminase (EC 4.3.1.19), encoded by 904760.3.2287_2.peg or 904760.3.705_3.peg. KEGG R00996; MetaNetX MNXR104714.
- 3-Phospho-D-glycerate + Nicotinamide adenine dinucleotide <-> 3-phosphonatooxypyruvate(3-) + proton + Nicotinamide adenine dinucleotide - reduced in the cytosol. 3-Phospho-D-glycerateNAD+ 2-oxidoreductase (EC 1.1.1.95), encoded by 904760.3.2058.peg. MetaNetX MNXR4184.
- 3-phosphonatooxypyruvate(3-) + L-glutamate -> 2-Oxoglutarate + O-Phospho-L-serine in the cytosol. Phosphoserine Transaminase (EC 2.6.1.52), encoded by 904760.3.2056_3.peg or 904760.3.2057_3.peg. Rhea 14332; KEGG R04173; MetaNetX MNXR103225.
- Water + O-Phospho-L-serine -> hydrogenphosphate + L-serine in the cytosol. Phosphoserine Phosphatase (L-Serine) (EC 3.1.3.3), encoded by 904760.3.2059_4.peg. Rhea 21211; KEGG R00582; MetaNetX MNXR103260.